AGORA2 Clostridium sp Marseille P299: genome-scale metabolic model of Clostridium sp Marseille P299 (version 2.01)
AGORA2 reconstructs the metabolism of human-associated microbes: drafts from KBase/ModelSEED refined with the DEMETER pipeline (Heinken et al. 2023, PMID 36658342).

The model has 1089 reactions, 1010 metabolites and 795 genes. Metabolites by compartment: cytosol 895, extracellular space 115.

Subsystems (reactions, genes):
- Transport, extracellular: 130, 155
- Glycerophospholipid metabolism: 127, 25
- Exchange/demand reaction: 122, 110
- Cell wall biosynthesis: 70, 48
- Nucleotide interconversion: 63, 42
- Fatty acid synthesis: 58, 7
- Glycolysis/gluconeogenesis: 27, 25
- Pyruvate metabolism: 22, 27
- Vitamin B12 metabolism: 22, 18
- Pyrimidine synthesis: 22, 13
- Methionine and cysteine metabolism: 20, 31
- NAD metabolism: 20, 16
- Peptide metabolism: 18, 3
- Pentose phosphate pathway: 18, 16
- Pentose and glucuronate interconversions: 17, 24
- Pyrimidine catabolism: 17, 9
- Valine, leucine, and isoleucine metabolism: 16, 14
- Arginine and proline metabolism: 15, 18
- Folate metabolism: 15, 15
- Glycine, serine, alanine, and threonine metabolism: 15, 17
- Terpenoid backbone biosynthesis: 14, 7
- Aminosugar metabolism: 13, 12
- Starch and sucrose metabolism: 13, 13
- Glyoxylate and dicarboxylate metabolism: 13, 12
- Ubiquinone and other terpenoid-quinone biosynthesis: 12, 0
- Purine synthesis: 12, 11
- Purine catabolism: 11, 7
- Histidine metabolism: 11, 11
- Citric acid cycle: 10, 10
- Phenylalanine metabolism: 10, 16
- Fructose and mannose metabolism: 9, 10
- Lysine metabolism: 8, 7
- Vitamin B6 metabolism: 8, 4
- Alanine and aspartate metabolism: 8, 14
- Tryptophan metabolism: 8, 7
- CoA synthesis: 7, 3
- Glutamate metabolism: 7, 15
- Thiamine metabolism: 7, 6
- Urea cycle: 6, 12
- Sulfur metabolism: 5, 8
- Reactions with no subsystem: 5, 8
- Vitamin B2 metabolism: 5, 7
- Nucleotide salvage pathway: 4, 5
- Galactose metabolism: 4, 10
- Plant polysaccharide degradation: 4, 3
- Beta-alanine metabolism: 3, 1
- Fatty acid oxidation: 3, 6
- Glutathione metabolism: 3, 4
- Biotin metabolism: 3, 3
- Cholesterol metabolism: 3, 2
- Propanoate metabolism: 3, 5
- Tyrosine metabolism: 3, 8
- ROS detoxification: 3, 5
- Nucleotide sugar metabolism: 2, 5
- tRNA Charging: 2, 2
- Aminobenzoate degradation: 1, 2
- Butanoate metabolism: 1, 1
- Benzoate degradation: 1, 4
- Miscellaneous: 1, 1
- Nitrogen metabolism: 1, 1
- Biosynthesis of siderophore group nonribosomal peptides: 1, 1
- Inositol phosphate metabolism: 1, 2
- Squalene and cholesterol synthesis: 1, 1
- Unassigned: 1, 4
- Oxidative phosphorylation: 1, 1
- Selenoamino acid metabolism: 1, 1
- Lipopolysaccharide biosynthesis: 1, 3
- CoA catabolism: 1, 1